Model Exported from COBRA Toolbox (hongzhonglu/yeast_GEM_multi_omics_analysis): Transport [c, gm]
Organism: Saccharomyces cerevisiae S288C
6 reactions.

- H2O (s_0803) ⇌ H2O (s_2994) in the cytoplasm. H2O transport, cytoplasm-Golgi membrane, no gene assigned.
- phosphate (s_1322) ⇌ phosphate (s_2995) in the cytoplasm. phosphate transport, cytoplasm-Golgi membrane, no gene assigned.
- H+ (s_0794) ⇌ H+ (s_3146) in the cytoplasm. H+ transport, cytoplasm-Golgi membrane, no gene assigned.
- carbon dioxide (s_0456) ⇌ carbon dioxide (s_3147) in the cytoplasm. carbon dioxide transport, cytoplasm-Golgi membrane, no gene assigned.
- ATP (s_0434) ⇌ ATP (s_3359) in the cytoplasm. ATP transport, cytoplasm-Golgi membrane, no gene assigned.
- ADP (s_0394) ⇌ ADP (s_3360) in the cytoplasm. ADP transport, cytoplasm-Golgi membrane, no gene assigned.